Caccovivens_sp944383685_corn_gapFilled_adapted (ParkinsonLab/Chicken_microbiome): 2,4,5-trichlorophenoxyacetate degradation
Organism: an organism or community that the file does not name
3 reactions and 1 gene.

1. 3-oxoadipate:NAD+ oxidoreductase (rxn02141_c0), EC 1.3.1.32
   H+ + NADH + Maleylacetate -> NAD + 3-Oxoadipate  (cytosol)
   Genes: k141_49_1966_542

2. 3-oxoadipate:NADP+ oxidoreductase (rxn02142_c0), EC 1.3.1.32
   H+ + NADPH + Maleylacetate -> NADP + 3-Oxoadipate  (cytosol)
   Genes: k141_49_1966_542

3. maleylacetate reductase (rxn16086_c0), EC 1.3.1.32
   H+ + NADH + 5-Methylmaleylacetate -> NAD + 2-Methyl-3-oxoadipate  (cytosol)
   Genes: k141_49_1966_542